Organism: Mus musculus
Category: Metabolite Pathway / Metabolic
Propagated by homology from SMP0031778

## Steps
1. NADH + Dihydroxyacetone phosphate + Hydrogen Ion => NAD + Glycerol 3-phosphate; catalysed by Glycerol-3-phosphate dehydrogenase [NAD(+)], cytoplasmic (Gpd1)
2. Decanoyl-CoA + Glycerol 3-phosphate => Coenzyme A + LPA(10:0/0:0); catalysed by Glycerol-3-phosphate acyltransferase 1, mitochondrial (Gpam)
3. Transport: LPA(10:0/0:0) [Mitochondrial Outer Membrane] => LPA(10:0/0:0) [Endoplasmic Reticulum Membrane]
4. LPA(10:0/0:0) + Pentadecanoyl-CoA => Coenzyme A + PA(10:0/15:0); catalysed by 1-acyl-sn-glycerol-3-phosphate acyltransferase beta (Agpat2)
5. PA(10:0/15:0) + Water => DG(10:0/15:0/0:0) + Phosphate; catalysed by Phosphatidate phosphatase LPIN1 (Lpin1)
6. Isohexadecanoyl-CoA + DG(10:0/15:0/0:0) => TG(10:0/15:0/i-16:0) + Coenzyme A; catalysed by Diacylglycerol O-acyltransferase 1 (Dgat1)

## Linked pathways
Glycolysis via Dihydroxyacetone phosphate

## Proteins
Diacylglycerol O-acyltransferase 1 (Dgat1, Q9Z2A7); Glycerol-3-phosphate acyltransferase 1, mitochondrial (Gpam, Q61586); Phosphatidate phosphatase LPIN1 (Lpin1, Q91ZP3); 1-acyl-sn-glycerol-3-phosphate acyltransferase beta (Agpat2, Q8K3K7); Glycerol-3-phosphate dehydrogenase [NAD(+)], cytoplasmic (Gpd1, P13707)

## Metabolites
Coenzyme A; DG(10:0/15:0/0:0); Decanoyl-CoA; Dihydroxyacetone phosphate; Glycerol 3-phosphate; Hydrogen Ion; Isohexadecanoyl-CoA; LPA(10:0/0:0); NAD; NADH; PA(10:0/15:0); Pentadecanoyl-CoA; Phosphate; TG(10:0/15:0/i-16:0); Water

## Summary
A triglyceride (TG, triacylglycerol, TAG, or triacylglyceride) is an ester derived from glycerol and three fatty acids. Triglycerides are the main constituents of body fat in humans and other animals, as well as vegetable fat. They are also present in the blood to enable the bidirectional transference of adipose fat and blood glucose from the liver, and are a major component of human skin oils (Wikipedia). De novo biosynthesis of triglycerides is also known as the phosphatidic acid pathway, and it is mainly associated with the liver and adipose tissue. All membrane-localized enzymes are coloured dark green in the image. First, dihydroxyacetone phosphate (or glycerone phosphate) from glycolysis is used by the cytosolic enzyme glycerol-3-phosphate dehydrogenase [NAD(+)] to synthesize sn-glycerol 3-phosphate. Second, the mitochondrial outer membrane enzyme glycerol-3-phosphate acyltransferase esterifies an acyl-group to the sn-1 position of sn-glycerol 3-phosphate to form 1-acyl-sn-glycerol 3-phosphate (lysophosphatidic acid or LPA). The next three steps are localized to the endoplasmic reticulum membrane. The enzyme 1-acyl-sn-glycerol-3-phosphate acyltransferase converts LPA into phosphatidic acid (1,2-diacyl-sn-glycerol 3-phosphate) by esterifying an acyl-group to the sn-2 position of the glycerol backbone. Next, magnesium-dependent phosphatidate phosphatase catalyzes the conversion of phosphatidic acid into diacylglycerol. Last, the enzyme diacylglycerol O-acyltransferase synthesizes triacylglycerol from diacylglycerol and a fatty acyl-CoA.

## References
PMID 8944226, PMID 3027100, PMID 3755721, PMID 3015943, PMID 11792863, PMID 11138012, PMID 16141072

Pathway: De Novo Triacylglycerol Biosynthesis TG(10:0/15:0/i-16:0) (SMP0101317, PW102357)